One subsystem of iEC1364_W_unique_geranyl (ivanmm25/FLYCOP_tools), a genome-scale metabolic model of an organism or community that the file does not name: 25 reactions and 22 genes.
The model file names no subsystems; reactions are grouped by the subsystem or pathway that their identifiers have in BiGG, VMH, KEGG or MetaCyc, so a group may be only a fragment of its pathway.

reaction | equation | compartment | EC | gene rule | PMID
Phosphoribosylaminoimidazole carboxylase (mutase rxn) | 5-amino-1-(5-phospho-D-ribosyl)imidazole-4-carboxylate <=> 5-phosphoribosyl-5-carboxyaminoimidazole | cytosol | 5.4.99.18 | ECW_m0594 | -
Aspartate carbamoyltransferase | L-Aspartate + Carbamoyl phosphate => Phosphate + H+ + N-Carbamoyl-L-aspartate | cytosol | 2.1.3.2 | (ECW_m4606 and ECW_m4607) or ECW_m4607 | -
Dihydroorotase | H2O + (S)-Dihydroorotate <=> H+ + N-Carbamoyl-L-aspartate | cytosol | 3.5.2.3 | ECW_m1169 | -
Dihydoorotic acid dehydrogenase (quinone8) | Ubiquinone-8 + (S)-Dihydroorotate => Ubiquinol-8 + Orotate | cytosol | - | ECW_m1055 | -
Orotate phosphoribosyltransferase | Diphosphate + Orotidine 5'-phosphate <=> 5-Phospho-alpha-D-ribose 1-diphosphate + Orotate | cytosol | 2.4.2.10 | ECW_m3918 | -
Glutamine phosphoribosyldiphosphate amidotransferase | H2O + L-Glutamine + 5-Phospho-alpha-D-ribose 1-diphosphate => L-Glutamate + Diphosphate + 5-Phospho-beta-D-ribosylamine | cytosol | 2.4.2.14 | ECW_m2501 | -
Phosphoribosylglycinamide synthase | Glycine + ATP + 5-Phospho-beta-D-ribosylamine <=> ADP + Phosphate + H+ + N1-(5-Phospho-D-ribosyl)glycinamide | cytosol | 6.3.4.13 | ECW_m4365 | -
Phosphoribosylglycinamide formyltransferase | 10-Formyltetrahydrofolate + N1-(5-Phospho-D-ribosyl)glycinamide <=> H+ + 5,6,7,8-Tetrahydrofolate + N2-Formyl-N1-(5-phospho-D-ribosyl)glycinamide | cytosol | 2.1.2.2 | ECW_m2723 | -
Phosphoribosylformylglycinamidine synthase | H2O + L-Glutamine + ATP + N2-Formyl-N1-(5-phospho-D-ribosyl)glycinamide => ADP + Phosphate + L-Glutamate + H+ + 2-(Formamido)-N1-(5-phospho-D-ribosyl)acetamidine | cytosol | 6.3.5.3 | ECW_m2785 | -
Phosphoribosylaminoimidazole synthase | ATP + 2-(Formamido)-N1-(5-phospho-D-ribosyl)acetamidine => ADP + Phosphate + 2 H+ + 5-amino-1-(5-phospho-D-ribosyl)imidazole | cytosol | 6.3.3.1 | ECW_m2722 | -
Phosphoribosylaminoimidazole carboxylase | ATP + Bicarbonate + 5-amino-1-(5-phospho-D-ribosyl)imidazole => ADP + Phosphate + H+ + 5-phosphoribosyl-5-carboxyaminoimidazole | cytosol | 6.3.4.18 | ECW_m0593 | -
Phosphoribosylaminoimidazolecarboxamide formyltransferase | 10-Formyltetrahydrofolate + 5-Amino-1-(5-Phospho-D-ribosyl)imidazole-4-carboxamide <=> 5,6,7,8-Tetrahydrofolate + 5-Formamido-1-(5-phospho-D-ribosyl)imidazole-4-carboxamide | cytosol | 2.1.2.3 | ECW_m4366 | -
IMP cyclohydrolase | H2O + IMP <=> 5-Formamido-1-(5-phospho-D-ribosyl)imidazole-4-carboxamide | cytosol | 2.1.2.3, 3.5.4.10 | ECW_m4366 | -
GAR transformylase-T | ATP + Formate + N1-(5-Phospho-D-ribosyl)glycinamide => ADP + Phosphate + H+ + N2-Formyl-N1-(5-phospho-D-ribosyl)glycinamide | cytosol | 2.1.2, 2.1.2.- | ECW_m2023 | -
Dihydroorotic acid (menaquinone-8) | Menaquinone 8 + (S)-Dihydroorotate => Menaquinol 8 + Orotate | cytosol | - | ECW_m1055 | -
CTP synthase (glutamine) | H2O + L-Glutamine + UTP + ATP => CTP + ADP + Phosphate + L-Glutamate + 2 H+ | cytosol | 6.3.4.2 | ECW_m2989 | -
Orotidine-5'-phosphate decarboxylase | H+ + Orotidine 5'-phosphate => UMP + CO2 | cytosol | 4.1.1.23 | ECW_m1375 | -
Phosphoribosylaminoimidazolesuccinocarboxamide synthase | L-Aspartate + ATP + 5-amino-1-(5-phospho-D-ribosyl)imidazole-4-carboxylate => ADP + Phosphate + H+ + (S)-2-[5-Amino-1-(5-phospho-D-ribosyl)imidazole-4-carboxamido]succinate | cytosol | 6.3.2.6 | ECW_m2698 | -
Adenylosuccinate lyase | (S)-2-[5-Amino-1-(5-phospho-D-ribosyl)imidazole-4-carboxamido]succinate <=> Fumarate + 5-Amino-1-(5-Phospho-D-ribosyl)imidazole-4-carboxamide | cytosol | 4.3.2.2 | ECW_m1239 | -
Adenylsuccinate lyase | N6-(1,2-Dicarboxyethyl)-AMP <=> AMP + Fumarate | cytosol | 4.3.2.2 | ECW_m1239 | -
Fumarate dependent DHORD | Fumarate + (S)-Dihydroorotate => Succinate + Orotate | cytosol | 1.3.98.1 | - | -
Adenylosuccinate synthase | L-Aspartate + GTP + IMP => Phosphate + 2 H+ + N6-(1,2-Dicarboxyethyl)-AMP + GDP | cytosol | 6.3.4.4 | ECW_m4539 | -
IMP dehydrogenase | H2O + Nicotinamide adenine dinucleotide + IMP => Nicotinamide adenine dinucleotide - reduced + H+ + Xanthosine 5'-phosphate | cytosol | 1.1.1.205 | ECW_m2732 | -
GMP synthase | H2O + L-Glutamine + ATP + Xanthosine 5'-phosphate => L-Glutamate + 2 H+ + Diphosphate + AMP + GMP | cytosol | 6.3.5.2 | ECW_m2731 | -
GMP reductase | 2 H+ + Nicotinamide adenine dinucleotide phosphate - reduced + GMP => Nicotinamide adenine dinucleotide phosphate + Ammonium + IMP | cytosol | 1.7.1.7 | ECW_m0102 | -

Subsystem: Purine and Pyrimidine Biosynthesis